Reactions with no subsystem in Saccharomyces cerevisiae S288C (part 23 of 120)
Subsystem of modelSCE_galactosidase (edkerk/pcSecYeastSpecies), a genome-scale metabolic model of Saccharomyces cerevisiae S288C. It holds 21264 reactions and 874 genes.

reaction | equation | compartment | EC | gene rule | PMID
r_YBR068C_subunit_degradation | 791 H2O + 791 ATP + YBR068C_subunit → 791 H+ + 791 phosphate + 24 L-glutamate + 18 L-methionine + 50 L-alanine + 16 L-glutamine + 791 ADP + 23 L-aspartate + 48 L-glycine + 22 L-arginine + 26 L-asparagine + 55 L-serine + 10 L-cysteine + 11 L-histidine + 52 L-isoleucine + 19 L-proline + 29 L-threonine + 10 L-tryptophan + 29 L-tyrosine + 54 L-leucine + 30 L-lysine + 45 L-phenylalanine + 39 L-valine | cytoplasm | - | - | -
YBR068C_COPII_TransM_ERGL1B_sec_Sec12p_Sar1p_Sec23p_Sec24p_Bet1p_Bos1p_complex Pre budding complex forming for soluble proteins | H2O + GTP + YBR068C → H+ + phosphate + GDP + YBR068C_COP_coated | endoplasmic reticulum | - | - | -
YBR068C Mature | YBR068C → YBR068C_mature | Golgi | - | - | -
YBR069C ERAD misfold sec Kar2p complex | 16 H2O + 16 ATP + YBR069C → 16 H+ + 16 phosphate + 16 ADP + YBR069C_misf | endoplasmic reticulum | - | - | -
YBR069C_ERAD2B | YBR069C_misf → YBR069C_misf_G1 | endoplasmic reticulum | - | - | -
YBR069C_ER no real function3 | YBR069C_misf_G1 → YBR069C_misf_G2 | endoplasmic reticulum | - | - | -
YBR069C_ER no real function4 | YBR069C_misf_G2 → YBR069C_misf_G3 | endoplasmic reticulum | - | - | -
YBR069C_GPImisfoldII | YBR069C_misf_G3 → YBR069C_misf_G4 | endoplasmic reticulum | - | - | -
YBR069C_Survaliancecplx formation of misfoled protein_Yos9p_Hrd3p_Hrd1p_Usa1p_Der1p | YBR069C_misf_G4 → YBR069C_misf_G5 | endoplasmic reticulum | - | - | -
YBR069C_cycle_accumulation | YBR069C_misf → YBR069C_misf2 | endoplasmic reticulum | - | - | -
YBR069C cycle accumulation sec acc kar2p complex | 160 H2O + 160 ATP + YBR069C_misf2 → 160 H+ + 160 phosphate + 160 ADP + YBR069C_misfolding_acc | endoplasmic reticulum | - | - | -
YBR069C ERAD sec Dsk2p Rad23p Uba1p complex | YBR069C_misf_G6 → YBR069C_misfolding | cytoplasm | - | - | -
YBR069C_degradation_misfolding_c | YBR069C_misfolding → YBR069C_subunit | cytoplasm | - | - | -
r_YBR069C_subunit_degradation | 804 H2O + 804 ATP + YBR069C_subunit → 804 H+ + 804 phosphate + 29 L-glutamate + 13 L-methionine + 46 L-alanine + 19 L-glutamine + 804 ADP + 22 L-aspartate + 43 L-glycine + 23 L-arginine + 26 L-asparagine + 60 L-serine + 14 L-cysteine + 13 L-histidine + 47 L-isoleucine + 23 L-proline + 25 L-threonine + 11 L-tryptophan + 24 L-tyrosine + 60 L-leucine + 30 L-lysine + 40 L-phenylalanine + 52 L-valine | cytoplasm | - | - | -
YBR069C_COPII_TransM_ERGL1B_sec_Sec12p_Sar1p_Sec23p_Sec24p_Bet1p_Bos1p_complex Pre budding complex forming for soluble proteins | H2O + GTP + YBR069C → H+ + phosphate + GDP + YBR069C_COP_coated | endoplasmic reticulum | - | - | -
YBR069C Mature | YBR069C → YBR069C_mature | Golgi | - | - | -
YBR070C ERAD misfold sec Kar2p complex | 6 H2O + 6 ATP + YBR070C → 6 H+ + 6 phosphate + 6 ADP + YBR070C_misf | endoplasmic reticulum | - | - | -
YBR070C_ERAD2B | YBR070C_misf → YBR070C_misf_G1 | endoplasmic reticulum | - | - | -
YBR070C_ER no real function3 | YBR070C_misf_G1 → YBR070C_misf_G2 | endoplasmic reticulum | - | - | -
YBR070C_ER no real function4 | YBR070C_misf_G2 → YBR070C_misf_G3 | endoplasmic reticulum | - | - | -
YBR070C_GPImisfoldII | YBR070C_misf_G3 → YBR070C_misf_G4 | endoplasmic reticulum | - | - | -
YBR070C sec Cue1p Ubc6p Ubc7p Hrd1p Hrd3p Der1p complex | YBR070C_misf_G4 → YBR070C_misf_G5 | endoplasmic reticulum | - | - | -
YBR070C_ERADM2_sec_Cue1p_Ubc6p_Ubc7p_Doa10p_complex | YBR070C_misf_G4 → YBR070C_misf_G5 | endoplasmic reticulum | - | - | -
YBR070C_cycle_accumulation | YBR070C_misf → YBR070C_misf2 | endoplasmic reticulum | - | - | -
YBR070C cycle accumulation sec acc kar2p complex | 60 H2O + 60 ATP + YBR070C_misf2 → 60 H+ + 60 phosphate + 60 ADP + YBR070C_misfolding_acc | endoplasmic reticulum | - | - | -
YBR070C ERAD sec Dsk2p Rad23p Uba1p complex | YBR070C_misf_G6 → YBR070C_misfolding | cytoplasm | - | - | -
YBR070C_degradation_misfolding_c | YBR070C_misfolding → YBR070C_subunit | cytoplasm | - | - | -
r_YBR070C_subunit_degradation | 280 H2O + 280 ATP + YBR070C_subunit → 280 H+ + 280 phosphate + 10 L-glutamate + 5 L-methionine + 8 L-alanine + 7 L-glutamine + 280 ADP + 6 L-aspartate + 16 L-glycine + 10 L-arginine + 5 L-asparagine + 15 L-serine + 4 L-cysteine + 7 L-histidine + 18 L-isoleucine + 7 L-proline + 10 L-threonine + 4 L-tryptophan + 8 L-tyrosine + 29 L-leucine + 18 L-lysine + 14 L-phenylalanine + 16 L-valine | cytoplasm | - | - | -
YBR070C_COPII_TransM_ERGL1B_sec_Sec12p_Sar1p_Sec23p_Sec24p_Bet1p_Bos1p_complex Pre budding complex forming for soluble proteins | H2O + GTP + YBR070C → H+ + phosphate + GDP + YBR070C_COP_coated | endoplasmic reticulum | - | - | -
YBR070C Mature | YBR070C → YBR070C_mature | Golgi | - | - | -
YBR084W folding into m | YBR084W_peptide → YBR084W_folding | mitochondrion | - | - | -
YBR084W Misfolding | YBR084W_folding → YBR084W_misfolding | mitochondrion | - | - | -
YBR084W Misfolding | YBR084W_misfolding → YBR084W_subunit | mitochondrion | - | - | -
YBR085W folding into m | YBR085W_peptide → YBR085W_folding | mitochondrion | - | - | -
YBR085W Misfolding | YBR085W_folding → YBR085W_misfolding | mitochondrion | - | - | -
YBR085W Misfolding | YBR085W_misfolding → YBR085W_subunit | mitochondrion | - | - | -
YBR092C_degradation_misfolding_c | YBR092C_misfolding → YBR092C_subunit | cytoplasm | - | - | -
r_YBR092C_subunit_degradation | 585 H2O + 585 ATP + YBR092C_subunit → 585 H+ + 585 phosphate + 25 L-glutamate + 10 L-methionine + 31 L-alanine + 16 L-glutamine + 585 ADP + 42 L-aspartate + 31 L-glycine + 15 L-arginine + 29 L-asparagine + 28 L-serine + 8 L-cysteine + 6 L-histidine + 19 L-isoleucine + 14 L-proline + 36 L-threonine + 7 L-tryptophan + 29 L-tyrosine + 37 L-leucine + 20 L-lysine + 27 L-phenylalanine + 21 L-valine | cytoplasm | - | - | -
YBR092C M8 GLNG Golgi N linked glycosylation I sec Och1p complex | 12 GDP-alpha-D-mannose + YBR092C_M8 → 12 GDP + YBR092C_M8_GNG_G1 | Golgi | - | - | -
YBR092C M8 GLNG Golgi N linked glycosylation II sec MPOLI complex | 108 GDP-alpha-D-mannose + YBR092C_M8_GNG_G1 → 108 GDP + YBR092C_M8_GNG_G2 | Golgi | - | - | -
YBR092C M8 GLNG Golgi N linked glycosylation III sec MPoLII complex | 360 GDP-alpha-D-mannose + YBR092C_M8_GNG_G2 → 360 GDP + YBR092C_M8_GNG_G3 | Golgi | - | - | -
YBR092C M8 GLNG Golgi N linked glycosylation II sec Mnn1p Mnn2p Mnn5p complex | 12 GDP-alpha-D-mannose + YBR092C_M8_GNG_G3 → 12 GDP + YBR092C_M8_GNG_G4 | Golgi | - | - | -
YBR092C_M8_GNG_G4 Mature | YBR092C_M8_GNG_G4 → YBR092C_M8_GNG_G4_mature | Golgi | - | - | -
YBR092C_M8_GNG_G4_mature_GLER3_final demand | YBR092C_mature → YBR092C_folding | endoplasmic reticulum | - | - | -
YBR093C_degradation_misfolding_c | YBR093C_misfolding → YBR093C_subunit | cytoplasm | - | - | -
r_YBR093C_subunit_degradation | 585 H2O + 585 ATP + YBR093C_subunit → 585 H+ + 585 phosphate + 22 L-glutamate + 7 L-methionine + 27 L-alanine + 16 L-glutamine + 585 ADP + 41 L-aspartate + 28 L-glycine + 14 L-arginine + 30 L-asparagine + 34 L-serine + 10 L-cysteine + 9 L-histidine + 20 L-isoleucine + 13 L-proline + 37 L-threonine + 7 L-tryptophan + 30 L-tyrosine + 33 L-leucine + 22 L-lysine + 26 L-phenylalanine + 25 L-valine | cytoplasm | - | - | -
YBR093C M8 GLNG Golgi N linked glycosylation I sec Och1p complex | 12 GDP-alpha-D-mannose + YBR093C_M8 → 12 GDP + YBR093C_M8_GNG_G1 | Golgi | - | - | -
YBR093C M8 GLNG Golgi N linked glycosylation II sec MPOLI complex | 108 GDP-alpha-D-mannose + YBR093C_M8_GNG_G1 → 108 GDP + YBR093C_M8_GNG_G2 | Golgi | - | - | -
YBR093C M8 GLNG Golgi N linked glycosylation III sec MPoLII complex | 360 GDP-alpha-D-mannose + YBR093C_M8_GNG_G2 → 360 GDP + YBR093C_M8_GNG_G3 | Golgi | - | - | -
YBR093C M8 GLNG Golgi N linked glycosylation II sec Mnn1p Mnn2p Mnn5p complex | 12 GDP-alpha-D-mannose + YBR093C_M8_GNG_G3 → 12 GDP + YBR093C_M8_GNG_G4 | Golgi | - | - | -
YBR093C_M8_GNG_G4 Mature | YBR093C_M8_GNG_G4 → YBR093C_M8_GNG_G4_mature | Golgi | - | - | -
YBR097W ERAD misfold sec Kar2p complex | 36 H2O + 36 ATP + YBR097W → 36 H+ + 36 phosphate + 36 ADP + YBR097W_misf | endoplasmic reticulum | - | - | -
YBR097W_ERAD2B | YBR097W_misf → YBR097W_misf_G1 | endoplasmic reticulum | - | - | -
YBR097W_ER no real function3 | YBR097W_misf_G1 → YBR097W_misf_G2 | endoplasmic reticulum | - | - | -
YBR097W_ER no real function4 | YBR097W_misf_G2 → YBR097W_misf_G3 | endoplasmic reticulum | - | - | -
YBR097W_GPImisfoldII | YBR097W_misf_G3 → YBR097W_misf_G4 | endoplasmic reticulum | - | - | -
YBR097W_Survaliancecplx formation of misfoled protein_Yos9p_Hrd3p_Hrd1p_Usa1p_Der1p | YBR097W_misf_G4 → YBR097W_misf_G5 | endoplasmic reticulum | - | - | -
YBR097W_cycle_accumulation | YBR097W_misf → YBR097W_misf2 | endoplasmic reticulum | - | - | -
YBR097W cycle accumulation sec acc kar2p complex | 360 H2O + 360 ATP + YBR097W_misf2 → 360 H+ + 360 phosphate + 360 ADP + YBR097W_misfolding_acc | endoplasmic reticulum | - | - | -
YBR097W ERAD sec Dsk2p Rad23p Uba1p complex | YBR097W_misf_G6 → YBR097W_misfolding | cytoplasm | - | - | -
YBR097W_degradation_misfolding_c | YBR097W_misfolding → YBR097W_subunit | cytoplasm | - | - | -
r_YBR097W_subunit_degradation | 1890 H2O + 1890 ATP + YBR097W_subunit → 1890 H+ + 1890 phosphate + 85 L-glutamate + 25 L-methionine + 49 L-alanine + 51 L-glutamine + 1890 ADP + 77 L-aspartate + 49 L-glycine + 62 L-arginine + 106 L-asparagine + 140 L-serine + 29 L-cysteine + 26 L-histidine + 137 L-isoleucine + 53 L-proline + 84 L-threonine + 11 L-tryptophan + 54 L-tyrosine + 157 L-leucine + 91 L-lysine + 80 L-phenylalanine + 89 L-valine | cytoplasm | - | - | -
YBR097W_s_COPII_normal_ERGL1A_sec_Sec12p_Sar1p_Sec23p_Sec24p_Erv29p_Bet1p_Bos1p_complex Pre budding complex forming for soluble proteins | H2O + GTP + YBR097W → H+ + phosphate + GDP + YBR097W_COP_coated | endoplasmic reticulum | - | - | -
YBR097W Mature | YBR097W → YBR097W_mature | Golgi | - | - | -
YBR097W mature transportFromGolgiToOthercompartment | YBR097W_mature → YBR097W_folding | Golgi | - | - | -
YBR110W_degradation_misfolding_c | YBR110W_misfolding → YBR110W_subunit | cytoplasm | - | - | -
r_YBR110W_subunit_degradation | 556 H2O + 556 ATP + YBR110W_subunit → 556 H+ + 556 phosphate + 19 L-glutamate + 12 L-methionine + 16 L-alanine + 15 L-glutamine + 556 ADP + 25 L-aspartate + 22 L-glycine + 15 L-arginine + 16 L-asparagine + 30 L-serine + 7 L-cysteine + 11 L-histidine + 36 L-isoleucine + 19 L-proline + 17 L-threonine + 7 L-tryptophan + 23 L-tyrosine + 51 L-leucine + 38 L-lysine + 21 L-phenylalanine + 29 L-valine | cytoplasm | - | - | -
YBR110W M8 GLNG Golgi N linked glycosylation I sec Och1p complex | 3 GDP-alpha-D-mannose + YBR110W_M8 → 3 GDP + YBR110W_M8_GNG_G1 | Golgi | - | - | -
YBR110W M8 GLNG Golgi N linked glycosylation II sec MPOLI complex | 27 GDP-alpha-D-mannose + YBR110W_M8_GNG_G1 → 27 GDP + YBR110W_M8_GNG_G2 | Golgi | - | - | -
YBR110W M8 GLNG Golgi N linked glycosylation III sec MPoLII complex | 90 GDP-alpha-D-mannose + YBR110W_M8_GNG_G2 → 90 GDP + YBR110W_M8_GNG_G3 | Golgi | - | - | -
YBR110W M8 GLNG Golgi N linked glycosylation II sec Mnn1p Mnn2p Mnn5p complex | 3 GDP-alpha-D-mannose + YBR110W_M8_GNG_G3 → 3 GDP + YBR110W_M8_GNG_G4 | Golgi | - | - | -
YBR110W_M8_GNG_G4 Mature | YBR110W_M8_GNG_G4 → YBR110W_M8_GNG_G4_mature | Golgi | - | - | -
YBR111C folding into n | YBR111C_peptide → YBR111C_folding | nucleus | - | - | -
YBR111C Misfolding | YBR111C_folding → YBR111C_misfolding | nucleus | - | - | -
YBR111C Misfolding | YBR111C_misfolding → YBR111C_subunit | nucleus | - | - | -
YBR117C folding into n | YBR117C_peptide → YBR117C_folding | nucleus | - | - | -
YBR117C Misfolding | YBR117C_folding → YBR117C_misfolding | nucleus | - | - | -
YBR117C Misfolding | YBR117C_misfolding → YBR117C_subunit | nucleus | - | - | -
YBR127C ERAD misfold sec Kar2p complex | 13 H2O + 13 ATP + YBR127C → 13 H+ + 13 phosphate + 13 ADP + YBR127C_misf | endoplasmic reticulum | - | - | -
YBR127C_ERAD2B | YBR127C_misf → YBR127C_misf_G1 | endoplasmic reticulum | - | - | -
YBR127C_ER no real function3 | YBR127C_misf_G1 → YBR127C_misf_G2 | endoplasmic reticulum | - | - | -
YBR127C_ER no real function4 | YBR127C_misf_G2 → YBR127C_misf_G3 | endoplasmic reticulum | - | - | -
YBR127C_GPImisfoldII | YBR127C_misf_G3 → YBR127C_misf_G4 | endoplasmic reticulum | - | - | -
YBR127C_Survaliancecplx formation of misfoled protein_Yos9p_Hrd3p_Hrd1p_Usa1p_Der1p | YBR127C_misf_G4 → YBR127C_misf_G5 | endoplasmic reticulum | - | - | -
YBR127C_cycle_accumulation | YBR127C_misf → YBR127C_misf2 | endoplasmic reticulum | - | - | -
YBR127C cycle accumulation sec acc kar2p complex | 130 H2O + 130 ATP + YBR127C_misf2 → 130 H+ + 130 phosphate + 130 ADP + YBR127C_misfolding_acc | endoplasmic reticulum | - | - | -
YBR127C ERAD sec Dsk2p Rad23p Uba1p complex | YBR127C_misf_G6 → YBR127C_misfolding | cytoplasm | - | - | -
YBR127C_degradation_misfolding_c | YBR127C_misfolding → YBR127C_subunit | cytoplasm | - | - | -
r_YBR127C_subunit_degradation | 672 H2O + 672 ATP + YBR127C_subunit → 672 H+ + 672 phosphate + 44 L-glutamate + 13 L-methionine + 36 L-alanine + 16 L-glutamine + 672 ADP + 36 L-aspartate + 37 L-glycine + 33 L-arginine + 23 L-asparagine + 33 L-serine + L-cysteine + 7 L-histidine + 42 L-isoleucine + 27 L-proline + 31 L-threonine + L-tryptophan + 19 L-tyrosine + 42 L-leucine + 26 L-lysine + 20 L-phenylalanine + 31 L-valine | cytoplasm | - | - | -
YBR127C_s_COPII_normal_ERGL1A_sec_Sec12p_Sar1p_Sec23p_Sec24p_Erv29p_Bet1p_Bos1p_complex Pre budding complex forming for soluble proteins | H2O + GTP + YBR127C → H+ + phosphate + GDP + YBR127C_COP_coated | endoplasmic reticulum | - | - | -
YBR127C Mature | YBR127C → YBR127C_mature | Golgi | - | - | -
YBR132C ERAD misfold sec Kar2p complex | 15 H2O + 15 ATP + YBR132C → 15 H+ + 15 phosphate + 15 ADP + YBR132C_misf | endoplasmic reticulum | - | - | -
YBR132C_ERAD2B | YBR132C_misf → YBR132C_misf_G1 | endoplasmic reticulum | - | - | -
YBR132C_ER no real function3 | YBR132C_misf_G1 → YBR132C_misf_G2 | endoplasmic reticulum | - | - | -
YBR132C_ER no real function4 | YBR132C_misf_G2 → YBR132C_misf_G3 | endoplasmic reticulum | - | - | -
YBR132C_GPImisfoldII | YBR132C_misf_G3 → YBR132C_misf_G4 | endoplasmic reticulum | - | - | -
YBR132C_Survaliancecplx formation of misfoled protein_Yos9p_Hrd3p_Hrd1p_Usa1p_Der1p | YBR132C_misf_G4 → YBR132C_misf_G5 | endoplasmic reticulum | - | - | -
YBR132C_cycle_accumulation | YBR132C_misf → YBR132C_misf2 | endoplasmic reticulum | - | - | -
YBR132C cycle accumulation sec acc kar2p complex | 150 H2O + 150 ATP + YBR132C_misf2 → 150 H+ + 150 phosphate + 150 ADP + YBR132C_misfolding_acc | endoplasmic reticulum | - | - | -
YBR132C ERAD sec Dsk2p Rad23p Uba1p complex | YBR132C_misf_G6 → YBR132C_misfolding | cytoplasm | - | - | -
YBR132C_degradation_misfolding_c | YBR132C_misfolding → YBR132C_subunit | cytoplasm | - | - | -
r_YBR132C_subunit_degradation | 774 H2O + 774 ATP + YBR132C_subunit → 774 H+ + 774 phosphate + 28 L-glutamate + 12 L-methionine + 42 L-alanine + 14 L-glutamine + 774 ADP + 25 L-aspartate + 39 L-glycine + 24 L-arginine + 25 L-asparagine + 45 L-serine + 14 L-cysteine + 11 L-histidine + 52 L-isoleucine + 26 L-proline + 29 L-threonine + 11 L-tryptophan + 31 L-tyrosine + 57 L-leucine + 28 L-lysine + 42 L-phenylalanine + 42 L-valine | cytoplasm | - | - | -
YBR132C_COPII_TransM_ERGL1B_sec_Sec12p_Sar1p_Sec23p_Sec24p_Bet1p_Bos1p_complex Pre budding complex forming for soluble proteins | H2O + GTP + YBR132C → H+ + phosphate + GDP + YBR132C_COP_coated | endoplasmic reticulum | - | - | -
YBR132C Mature | YBR132C → YBR132C_mature | Golgi | - | - | -
YBR145W folding into n | YBR145W_peptide → YBR145W_folding | nucleus | - | - | -
YBR145W Misfolding | YBR145W_folding → YBR145W_misfolding | nucleus | - | - | -
YBR145W Misfolding | YBR145W_misfolding → YBR145W_subunit | nucleus | - | - | -
YBR147W folding into m | YBR147W_peptide → YBR147W_folding | mitochondrion | - | - | -
YBR147W Misfolding | YBR147W_folding → YBR147W_misfolding | mitochondrion | - | - | -
YBR147W Misfolding | YBR147W_misfolding → YBR147W_subunit | mitochondrion | - | - | -
YBR159W ERAD misfold sec Kar2p complex | 9 H2O + 9 ATP + YBR159W → 9 H+ + 9 phosphate + 9 ADP + YBR159W_misf | endoplasmic reticulum | - | - | -
YBR159W_ERAD2B | YBR159W_misf → YBR159W_misf_G1 | endoplasmic reticulum | - | - | -
YBR159W_ER no real function3 | YBR159W_misf_G1 → YBR159W_misf_G2 | endoplasmic reticulum | - | - | -
YBR159W_ER no real function4 | YBR159W_misf_G2 → YBR159W_misf_G3 | endoplasmic reticulum | - | - | -
YBR159W_GPImisfoldII | YBR159W_misf_G3 → YBR159W_misf_G4 | endoplasmic reticulum | - | - | -
YBR159W sec Cue1p Ubc6p Ubc7p Hrd1p Hrd3p Der1p complex | YBR159W_misf_G4 → YBR159W_misf_G5 | endoplasmic reticulum | - | - | -
YBR159W_ERADM2_sec_Cue1p_Ubc6p_Ubc7p_Doa10p_complex | YBR159W_misf_G4 → YBR159W_misf_G5 | endoplasmic reticulum | - | - | -
YBR159W_cycle_accumulation | YBR159W_misf → YBR159W_misf2 | endoplasmic reticulum | - | - | -
YBR159W cycle accumulation sec acc kar2p complex | 90 H2O + 90 ATP + YBR159W_misf2 → 90 H+ + 90 phosphate + 90 ADP + YBR159W_misfolding_acc | endoplasmic reticulum | - | - | -
YBR159W ERAD sec Dsk2p Rad23p Uba1p complex | YBR159W_misf_G6 → YBR159W_misfolding | cytoplasm | - | - | -
YBR159W_degradation_misfolding_c | YBR159W_misfolding → YBR159W_subunit | cytoplasm | - | - | -
r_YBR159W_subunit_degradation | 423 H2O + 423 ATP + YBR159W_subunit → 423 H+ + 423 phosphate + 19 L-glutamate + 6 L-methionine + 23 L-alanine + 13 L-glutamine + 423 ADP + 8 L-aspartate + 20 L-glycine + 15 L-arginine + 13 L-asparagine + 29 L-serine + 4 L-cysteine + 5 L-histidine + 29 L-isoleucine + 10 L-proline + 22 L-threonine + 3 L-tryptophan + 10 L-tyrosine + 35 L-leucine + 26 L-lysine + 14 L-phenylalanine + 23 L-valine | cytoplasm | - | - | -
YBR159W_COPII_TransM_ERGL1B_sec_Sec12p_Sar1p_Sec23p_Sec24p_Bet1p_Bos1p_complex Pre budding complex forming for soluble proteins | H2O + GTP + YBR159W → H+ + phosphate + GDP + YBR159W_COP_coated | endoplasmic reticulum | - | - | -
YBR159W Mature | YBR159W → YBR159W_mature | Golgi | - | - | -
YBR161W ERAD misfold sec Kar2p complex | 9 H2O + 9 ATP + YBR161W → 9 H+ + 9 phosphate + 9 ADP + YBR161W_misf | endoplasmic reticulum | - | - | -
YBR161W_ERAD2B | YBR161W_misf → YBR161W_misf_G1 | endoplasmic reticulum | - | - | -
YBR161W_ER no real function3 | YBR161W_misf_G1 → YBR161W_misf_G2 | endoplasmic reticulum | - | - | -
YBR161W_ER no real function4 | YBR161W_misf_G2 → YBR161W_misf_G3 | endoplasmic reticulum | - | - | -
YBR161W_GPImisfoldII | YBR161W_misf_G3 → YBR161W_misf_G4 | endoplasmic reticulum | - | - | -
YBR161W_Survaliancecplx formation of misfoled protein_Yos9p_Hrd3p_Hrd1p_Usa1p_Der1p | YBR161W_misf_G4 → YBR161W_misf_G5 | endoplasmic reticulum | - | - | -
YBR161W_cycle_accumulation | YBR161W_misf → YBR161W_misf2 | endoplasmic reticulum | - | - | -
YBR161W cycle accumulation sec acc kar2p complex | 90 H2O + 90 ATP + YBR161W_misf2 → 90 H+ + 90 phosphate + 90 ADP + YBR161W_misfolding_acc | endoplasmic reticulum | - | - | -
YBR161W ERAD sec Dsk2p Rad23p Uba1p complex | YBR161W_misf_G6 → YBR161W_misfolding | cytoplasm | - | - | -
YBR161W_degradation_misfolding_c | YBR161W_misfolding → YBR161W_subunit | cytoplasm | - | - | -
r_YBR161W_subunit_degradation | 461 H2O + 461 ATP + YBR161W_subunit → 461 H+ + 461 phosphate + 14 L-glutamate + 7 L-methionine + 9 L-alanine + 9 L-glutamine + 461 ADP + 24 L-aspartate + 17 L-glycine + 17 L-arginine + 19 L-asparagine + 26 L-serine + 5 L-cysteine + 11 L-histidine + 25 L-isoleucine + 20 L-proline + 25 L-threonine + 10 L-tryptophan + 23 L-tyrosine + 29 L-leucine + 30 L-lysine + 24 L-phenylalanine + 12 L-valine | cytoplasm | - | - | -
YBR161W_COPII_TransM_ERGL1B_sec_Sec12p_Sar1p_Sec23p_Sec24p_Bet1p_Bos1p_complex Pre budding complex forming for soluble proteins | H2O + GTP + YBR161W → H+ + phosphate + GDP + YBR161W_COP_coated | endoplasmic reticulum | - | - | -
YBR161W Mature | YBR161W → YBR161W_mature | Golgi | - | - | -
YBR176W folding into m | YBR176W_peptide → YBR176W_folding | mitochondrion | - | - | -
YBR176W Misfolding | YBR176W_folding → YBR176W_misfolding | mitochondrion | - | - | -
YBR176W Misfolding | YBR176W_misfolding → YBR176W_subunit | mitochondrion | - | - | -
YBR180W folding into p | YBR180W_peptide → YBR180W_folding | peroxisome | - | - | -
YBR180W Misfolding | YBR180W_folding → YBR180W_misfolding | peroxisome | - | - | -
YBR180W Misfolding | YBR180W_misfolding → YBR180W_subunit | peroxisome | - | - | -
YBR183W ERAD misfold sec Kar2p complex | 8 H2O + 8 ATP + YBR183W → 8 H+ + 8 phosphate + 8 ADP + YBR183W_misf | endoplasmic reticulum | - | - | -
YBR183W_ERAD2B | YBR183W_misf → YBR183W_misf_G1 | endoplasmic reticulum | - | - | -
YBR183W_ER no real function3 | YBR183W_misf_G1 → YBR183W_misf_G2 | endoplasmic reticulum | - | - | -
YBR183W_ER no real function4 | YBR183W_misf_G2 → YBR183W_misf_G3 | endoplasmic reticulum | - | - | -
YBR183W_GPImisfoldII | YBR183W_misf_G3 → YBR183W_misf_G4 | endoplasmic reticulum | - | - | -
YBR183W sec Cue1p Ubc6p Ubc7p Hrd1p Hrd3p Der1p complex | YBR183W_misf_G4 → YBR183W_misf_G5 | endoplasmic reticulum | - | - | -
YBR183W_ERADM2_sec_Cue1p_Ubc6p_Ubc7p_Doa10p_complex | YBR183W_misf_G4 → YBR183W_misf_G5 | endoplasmic reticulum | - | - | -
YBR183W_cycle_accumulation | YBR183W_misf → YBR183W_misf2 | endoplasmic reticulum | - | - | -
YBR183W cycle accumulation sec acc kar2p complex | 80 H2O + 80 ATP + YBR183W_misf2 → 80 H+ + 80 phosphate + 80 ADP + YBR183W_misfolding_acc | endoplasmic reticulum | - | - | -
YBR183W ERAD sec Dsk2p Rad23p Uba1p complex | YBR183W_misf_G6 → YBR183W_misfolding | cytoplasm | - | - | -
YBR183W_degradation_misfolding_c | YBR183W_misfolding → YBR183W_subunit | cytoplasm | - | - | -
r_YBR183W_subunit_degradation | 410 H2O + 410 ATP + YBR183W_subunit → 410 H+ + 410 phosphate + 17 L-glutamate + 7 L-methionine + 16 L-alanine + 6 L-glutamine + 410 ADP + 7 L-aspartate + 21 L-glycine + 11 L-arginine + 11 L-asparagine + 22 L-serine + 5 L-cysteine + 9 L-histidine + 28 L-isoleucine + 12 L-proline + 16 L-threonine + 13 L-tryptophan + 20 L-tyrosine + 38 L-leucine + 16 L-lysine + 15 L-phenylalanine + 27 L-valine | cytoplasm | - | - | -
YBR183W_COPII_TransM_ERGL1B_sec_Sec12p_Sar1p_Sec23p_Sec24p_Bet1p_Bos1p_complex Pre budding complex forming for soluble proteins | H2O + GTP + YBR183W → H+ + phosphate + GDP + YBR183W_COP_coated | endoplasmic reticulum | - | - | -
YBR183W Mature | YBR183W → YBR183W_mature | Golgi | - | - | -
YBR192W folding into m | YBR192W_peptide → YBR192W_folding | mitochondrion | - | - | -
YBR192W Misfolding | YBR192W_folding → YBR192W_misfolding | mitochondrion | - | - | -
YBR192W Misfolding | YBR192W_misfolding → YBR192W_subunit | mitochondrion | - | - | -
YBR199W ERAD misfold sec Kar2p complex | 12 H2O + 12 ATP + YBR199W → 12 H+ + 12 phosphate + 12 ADP + YBR199W_misf | endoplasmic reticulum | - | - | -
YBR199W_ERAD2B | YBR199W_misf → YBR199W_misf_G1 | endoplasmic reticulum | - | - | -
YBR199W_ER no real function3 | YBR199W_misf_G1 → YBR199W_misf_G2 | endoplasmic reticulum | - | - | -
YBR199W_ER no real function4 | YBR199W_misf_G2 → YBR199W_misf_G3 | endoplasmic reticulum | - | - | -
YBR199W_GPImisfoldII | YBR199W_misf_G3 → YBR199W_misf_G4 | endoplasmic reticulum | - | - | -
YBR199W_Survaliancecplx formation of misfoled protein_Yos9p_Hrd3p_Hrd1p_Usa1p_Der1p | YBR199W_misf_G4 → YBR199W_misf_G5 | endoplasmic reticulum | - | - | -
YBR199W_cycle_accumulation | YBR199W_misf → YBR199W_misf2 | endoplasmic reticulum | - | - | -
YBR199W cycle accumulation sec acc kar2p complex | 120 H2O + 120 ATP + YBR199W_misf2 → 120 H+ + 120 phosphate + 120 ADP + YBR199W_misfolding_acc | endoplasmic reticulum | - | - | -
YBR199W ERAD sec Dsk2p Rad23p Uba1p complex | YBR199W_misf_G6 → YBR199W_misfolding | cytoplasm | - | - | -
YBR199W_degradation_misfolding_c | YBR199W_misfolding → YBR199W_subunit | cytoplasm | - | - | -
r_YBR199W_subunit_degradation | 575 H2O + 575 ATP + YBR199W_subunit → 575 H+ + 575 phosphate + 41 L-glutamate + 11 L-methionine + 19 L-alanine + 15 L-glutamine + 575 ADP + 36 L-aspartate + 17 L-glycine + 15 L-arginine + 31 L-asparagine + 31 L-serine + 8 L-cysteine + 11 L-histidine + 19 L-isoleucine + 21 L-proline + 21 L-threonine + 9 L-tryptophan + 32 L-tyrosine + 36 L-leucine + 27 L-lysine + 23 L-phenylalanine + 21 L-valine | cytoplasm | - | - | -
YBR199W_COPII_TransM_ERGL1B_sec_Sec12p_Sar1p_Sec23p_Sec24p_Bet1p_Bos1p_complex Pre budding complex forming for soluble proteins | H2O + GTP + YBR199W → H+ + phosphate + GDP + YBR199W_COP_coated | endoplasmic reticulum | - | - | -
YBR199W Mature | YBR199W → YBR199W_mature | Golgi | - | - | -
YBR204C folding into lp | YBR204C_peptide → YBR204C_folding | lipid particle | - | - | -
YBR204C Misfolding | YBR204C_folding → YBR204C_misfolding | lipid particle | - | - | -
YBR204C Misfolding | YBR204C_misfolding → YBR204C_subunit | lipid particle | - | - | -
YBR221C folding into m | YBR221C_peptide → YBR221C_folding | mitochondrion | - | - | -
YBR221C Misfolding | YBR221C_folding → YBR221C_misfolding | mitochondrion | - | - | -
YBR221C Misfolding | YBR221C_misfolding → YBR221C_subunit | mitochondrion | - | - | -
YBR229C_degradation_misfolding_c | YBR229C_misfolding → YBR229C_subunit | cytoplasm | - | - | -
r_YBR229C_subunit_degradation | 1211 H2O + 1211 ATP + YBR229C_subunit → 1211 H+ + 1211 phosphate + 56 L-glutamate + 24 L-methionine + 42 L-alanine + 25 L-glutamine + 1211 ADP + 61 L-aspartate + 42 L-glycine + 34 L-arginine + 64 L-asparagine + 72 L-serine + 5 L-cysteine + 34 L-histidine + 77 L-isoleucine + 50 L-proline + 56 L-threonine + 19 L-tryptophan + 39 L-tyrosine + 72 L-leucine + 56 L-lysine + 60 L-phenylalanine + 45 L-valine | cytoplasm | - | - | -
YBR229C M8 GLNG Golgi N linked glycosylation I sec Och1p complex | 11 GDP-alpha-D-mannose + YBR229C_M8 → 11 GDP + YBR229C_M8_GNG_G1 | Golgi | - | - | -
YBR229C M8 GLNG Golgi N linked glycosylation II sec MPOLI complex | 99 GDP-alpha-D-mannose + YBR229C_M8_GNG_G1 → 99 GDP + YBR229C_M8_GNG_G2 | Golgi | - | - | -
YBR229C M8 GLNG Golgi N linked glycosylation III sec MPoLII complex | 330 GDP-alpha-D-mannose + YBR229C_M8_GNG_G2 → 330 GDP + YBR229C_M8_GNG_G3 | Golgi | - | - | -
YBR229C M8 GLNG Golgi N linked glycosylation II sec Mnn1p Mnn2p Mnn5p complex | 11 GDP-alpha-D-mannose + YBR229C_M8_GNG_G3 → 11 GDP + YBR229C_M8_GNG_G4 | Golgi | - | - | -
YBR229C_M8_GNG_G4 Mature | YBR229C_M8_GNG_G4 → YBR229C_M8_GNG_G4_mature | Golgi | - | - | -
YBR229C_M8_GNG_G4_mature_GLER3_final demand | YBR229C_mature → YBR229C_folding | endoplasmic reticulum | - | - | -
sec_Rot2p_complex_formation | YBR229C_folding → sec_Rot2p_complex | endoplasmic reticulum | - | - | -
YBR235W ERAD misfold sec Kar2p complex | 28 H2O + 28 ATP + YBR235W → 28 H+ + 28 phosphate + 28 ADP + YBR235W_misf | endoplasmic reticulum | - | - | -
YBR235W_ERAD2B | YBR235W_misf → YBR235W_misf_G1 | endoplasmic reticulum | - | - | -
YBR235W_ER no real function3 | YBR235W_misf_G1 → YBR235W_misf_G2 | endoplasmic reticulum | - | - | -
YBR235W_ER no real function4 | YBR235W_misf_G2 → YBR235W_misf_G3 | endoplasmic reticulum | - | - | -
YBR235W_GPImisfoldII | YBR235W_misf_G3 → YBR235W_misf_G4 | endoplasmic reticulum | - | - | -
YBR235W_Survaliancecplx formation of misfoled protein_Yos9p_Hrd3p_Hrd1p_Usa1p_Der1p | YBR235W_misf_G4 → YBR235W_misf_G5 | endoplasmic reticulum | - | - | -
YBR235W_cycle_accumulation | YBR235W_misf → YBR235W_misf2 | endoplasmic reticulum | - | - | -
YBR235W cycle accumulation sec acc kar2p complex | 280 H2O + 280 ATP + YBR235W_misf2 → 280 H+ + 280 phosphate + 280 ADP + YBR235W_misfolding_acc | endoplasmic reticulum | - | - | -
YBR235W ERAD sec Dsk2p Rad23p Uba1p complex | YBR235W_misf_G6 → YBR235W_misfolding | cytoplasm | - | - | -
YBR235W_degradation_misfolding_c | YBR235W_misfolding → YBR235W_subunit | cytoplasm | - | - | -
r_YBR235W_subunit_degradation | 1456 H2O + 1456 ATP + YBR235W_subunit → 1456 H+ + 1456 phosphate + 39 L-glutamate + 28 L-methionine + 64 L-alanine + 48 L-glutamine + 1456 ADP + 49 L-aspartate + 75 L-glycine + 44 L-arginine + 52 L-asparagine + 99 L-serine + 16 L-cysteine + 17 L-histidine + 83 L-isoleucine + 57 L-proline + 82 L-threonine + 15 L-tryptophan + 31 L-tyrosine + 127 L-leucine + 56 L-lysine + 62 L-phenylalanine + 77 L-valine | cytoplasm | - | - | -
YBR235W_COPII_TransM_ERGL1B_sec_Sec12p_Sar1p_Sec23p_Sec24p_Bet1p_Bos1p_complex Pre budding complex forming for soluble proteins | H2O + GTP + YBR235W → H+ + phosphate + GDP + YBR235W_COP_coated | endoplasmic reticulum | - | - | -
YBR235W Mature | YBR235W → YBR235W_mature | Golgi | - | - | -
YBR241C_degradation_misfolding_c | YBR241C_misfolding → YBR241C_subunit | cytoplasm | - | - | -
r_YBR241C_subunit_degradation | 607 H2O + 607 ATP + YBR241C_subunit → 607 H+ + 607 phosphate + 16 L-glutamate + 11 L-methionine + 43 L-alanine + 19 L-glutamine + 607 ADP + 12 L-aspartate + 40 L-glycine + 14 L-arginine + 15 L-asparagine + 41 L-serine + 8 L-cysteine + 9 L-histidine + 40 L-isoleucine + 17 L-proline + 28 L-threonine + 11 L-tryptophan + 24 L-tyrosine + 49 L-leucine + 13 L-lysine + 25 L-phenylalanine + 33 L-valine | cytoplasm | - | - | -
YBR241C M8 GLNG Golgi N linked glycosylation I sec Och1p complex | GDP-alpha-D-mannose + YBR241C_M8 → GDP + YBR241C_M8_GNG_G1 | Golgi | - | - | -
YBR241C M8 GLNG Golgi N linked glycosylation II sec MPOLI complex | 9 GDP-alpha-D-mannose + YBR241C_M8_GNG_G1 → 9 GDP + YBR241C_M8_GNG_G2 | Golgi | - | - | -
YBR241C M8 GLNG Golgi N linked glycosylation III sec MPoLII complex | 30 GDP-alpha-D-mannose + YBR241C_M8_GNG_G2 → 30 GDP + YBR241C_M8_GNG_G3 | Golgi | - | - | -
YBR241C M8 GLNG Golgi N linked glycosylation II sec Mnn1p Mnn2p Mnn5p complex | GDP-alpha-D-mannose + YBR241C_M8_GNG_G3 → GDP + YBR241C_M8_GNG_G4 | Golgi | - | - | -
YBR241C_M8_GNG_G4 Mature | YBR241C_M8_GNG_G4 → YBR241C_M8_GNG_G4_mature | Golgi | - | - | -
YBR243C ERAD misfold sec Kar2p complex | 11 H2O + 11 ATP + YBR243C → 11 H+ + 11 phosphate + 11 ADP + YBR243C_misf | endoplasmic reticulum | - | - | -
YBR243C_ERAD2B | YBR243C_misf → YBR243C_misf_G1 | endoplasmic reticulum | - | - | -
YBR243C_ER no real function3 | YBR243C_misf_G1 → YBR243C_misf_G2 | endoplasmic reticulum | - | - | -
YBR243C_ER no real function4 | YBR243C_misf_G2 → YBR243C_misf_G3 | endoplasmic reticulum | - | - | -
YBR243C_GPImisfoldII | YBR243C_misf_G3 → YBR243C_misf_G4 | endoplasmic reticulum | - | - | -
YBR243C sec Cue1p Ubc6p Ubc7p Hrd1p Hrd3p Der1p complex | YBR243C_misf_G4 → YBR243C_misf_G5 | endoplasmic reticulum | - | - | -
YBR243C_ERADM2_sec_Cue1p_Ubc6p_Ubc7p_Doa10p_complex | YBR243C_misf_G4 → YBR243C_misf_G5 | endoplasmic reticulum | - | - | -
YBR243C_cycle_accumulation | YBR243C_misf → YBR243C_misf2 | endoplasmic reticulum | - | - | -
YBR243C cycle accumulation sec acc kar2p complex | 110 H2O + 110 ATP + YBR243C_misf2 → 110 H+ + 110 phosphate + 110 ADP + YBR243C_misfolding_acc | endoplasmic reticulum | - | - | -
YBR243C ERAD sec Dsk2p Rad23p Uba1p complex | YBR243C_misf_G6 → YBR243C_misfolding | cytoplasm | - | - | -
YBR243C_degradation_misfolding_c | YBR243C_misfolding → YBR243C_subunit | cytoplasm | - | - | -
r_YBR243C_subunit_degradation | 555 H2O + 555 ATP + YBR243C_subunit → 555 H+ + 555 phosphate + 13 L-glutamate + 15 L-methionine + 28 L-alanine + 4 L-glutamine + 555 ADP + 18 L-aspartate + 31 L-glycine + 15 L-arginine + 17 L-asparagine + 22 L-serine + 9 L-cysteine + 10 L-histidine + 39 L-isoleucine + 25 L-proline + 16 L-threonine + 8 L-tryptophan + 17 L-tyrosine + 60 L-leucine + 20 L-lysine + 30 L-phenylalanine + 31 L-valine | cytoplasm | - | - | -
YBR243C_COPII_TransM_ERGL1B_sec_Sec12p_Sar1p_Sec23p_Sec24p_Bet1p_Bos1p_complex Pre budding complex forming for soluble proteins | H2O + GTP + YBR243C → H+ + phosphate + GDP + YBR243C_COP_coated | endoplasmic reticulum | - | - | -
YBR243C Mature | YBR243C → YBR243C_mature | Golgi | - | - | -
YBR244W folding into n | YBR244W_peptide → YBR244W_folding | nucleus | - | - | -
YBR244W Misfolding | YBR244W_folding → YBR244W_misfolding | nucleus | - | - | -
YBR244W Misfolding | YBR244W_misfolding → YBR244W_subunit | nucleus | - | - | -
YBR249C folding into n | YBR249C_peptide → YBR249C_folding | nucleus | - | - | -
YBR249C Misfolding | YBR249C_folding → YBR249C_misfolding | nucleus | - | - | -
YBR249C Misfolding | YBR249C_misfolding → YBR249C_subunit | nucleus | - | - | -
YBR252W folding into n | YBR252W_peptide → YBR252W_folding | nucleus | - | - | -
YBR252W Misfolding | YBR252W_folding → YBR252W_misfolding | nucleus | - | - | -
YBR252W Misfolding | YBR252W_misfolding → YBR252W_subunit | nucleus | - | - | -
YBR263W folding into m | YBR263W_peptide → YBR263W_folding | mitochondrion | - | - | -
YBR263W Misfolding | YBR263W_folding → YBR263W_misfolding | mitochondrion | - | - | -
YBR263W Misfolding | YBR263W_misfolding → YBR263W_subunit | mitochondrion | - | - | -
YBR265W ERAD misfold sec Kar2p complex | 8 H2O + 8 ATP + YBR265W → 8 H+ + 8 phosphate + 8 ADP + YBR265W_misf | endoplasmic reticulum | - | - | -
YBR265W_ERAD2B | YBR265W_misf → YBR265W_misf_G1 | endoplasmic reticulum | - | - | -
YBR265W_ER no real function3 | YBR265W_misf_G1 → YBR265W_misf_G2 | endoplasmic reticulum | - | - | -
YBR265W_ER no real function4 | YBR265W_misf_G2 → YBR265W_misf_G3 | endoplasmic reticulum | - | - | -
YBR265W_GPImisfoldII | YBR265W_misf_G3 → YBR265W_misf_G4 | endoplasmic reticulum | - | - | -
YBR265W sec Cue1p Ubc6p Ubc7p Hrd1p Hrd3p Der1p complex | YBR265W_misf_G4 → YBR265W_misf_G5 | endoplasmic reticulum | - | - | -
YBR265W_ERADM2_sec_Cue1p_Ubc6p_Ubc7p_Doa10p_complex | YBR265W_misf_G4 → YBR265W_misf_G5 | endoplasmic reticulum | - | - | -
YBR265W_cycle_accumulation | YBR265W_misf → YBR265W_misf2 | endoplasmic reticulum | - | - | -
YBR265W cycle accumulation sec acc kar2p complex | 80 H2O + 80 ATP + YBR265W_misf2 → 80 H+ + 80 phosphate + 80 ADP + YBR265W_misfolding_acc | endoplasmic reticulum | - | - | -
YBR265W ERAD sec Dsk2p Rad23p Uba1p complex | YBR265W_misf_G6 → YBR265W_misfolding | cytoplasm | - | - | -
YBR265W_degradation_misfolding_c | YBR265W_misfolding → YBR265W_subunit | cytoplasm | - | - | -
r_YBR265W_subunit_degradation | 416 H2O + 416 ATP + YBR265W_subunit → 416 H+ + 416 phosphate + 22 L-glutamate + 7 L-methionine + 25 L-alanine + 13 L-glutamine + 416 ADP + 16 L-aspartate + 21 L-glycine + 14 L-arginine + 12 L-asparagine + 17 L-serine + 10 L-cysteine + 6 L-histidine + 22 L-isoleucine + 12 L-proline + 18 L-threonine + 4 L-tryptophan + 12 L-tyrosine + 36 L-leucine + 20 L-lysine + 16 L-phenylalanine + 18 L-valine | cytoplasm | - | - | -
YBR265W_COPII_TransM_ERGL1B_sec_Sec12p_Sar1p_Sec23p_Sec24p_Bet1p_Bos1p_complex Pre budding complex forming for soluble proteins | H2O + GTP + YBR265W → H+ + phosphate + GDP + YBR265W_COP_coated | endoplasmic reticulum | - | - | -
YBR265W Mature | YBR265W → YBR265W_mature | Golgi | - | - | -
YBR291C folding into m | YBR291C_peptide → YBR291C_folding | mitochondrion | - | - | -
YBR291C Misfolding | YBR291C_folding → YBR291C_misfolding | mitochondrion | - | - | -
YBR291C Misfolding | YBR291C_misfolding → YBR291C_subunit | mitochondrion | - | - | -
YBR293W_degradation_misfolding_c | YBR293W_misfolding → YBR293W_subunit | cytoplasm | - | - | -
r_YBR293W_subunit_degradation | 588 H2O + 588 ATP + YBR293W_subunit → 588 H+ + 588 phosphate + 7 L-glutamate + 10 L-methionine + 26 L-alanine + 12 L-glutamine + 588 ADP + 9 L-aspartate + 39 L-glycine + 16 L-arginine + 20 L-asparagine + 54 L-serine + 8 L-cysteine + 3 L-histidine + 46 L-isoleucine + 13 L-proline + 27 L-threonine + 5 L-tryptophan + 13 L-tyrosine + 72 L-leucine + 20 L-lysine + 32 L-phenylalanine + 22 L-valine | cytoplasm | - | - | -
YBR293W M8 GLNG Golgi N linked glycosylation I sec Och1p complex | GDP-alpha-D-mannose + YBR293W_M8 → GDP + YBR293W_M8_GNG_G1 | Golgi | - | - | -
YBR293W M8 GLNG Golgi N linked glycosylation II sec MPOLI complex | 9 GDP-alpha-D-mannose + YBR293W_M8_GNG_G1 → 9 GDP + YBR293W_M8_GNG_G2 | Golgi | - | - | -
YBR293W M8 GLNG Golgi N linked glycosylation III sec MPoLII complex | 30 GDP-alpha-D-mannose + YBR293W_M8_GNG_G2 → 30 GDP + YBR293W_M8_GNG_G3 | Golgi | - | - | -
YBR293W M8 GLNG Golgi N linked glycosylation II sec Mnn1p Mnn2p Mnn5p complex | GDP-alpha-D-mannose + YBR293W_M8_GNG_G3 → GDP + YBR293W_M8_GNG_G4 | Golgi | - | - | -
YBR293W_M8_GNG_G4 Mature | YBR293W_M8_GNG_G4 → YBR293W_M8_GNG_G4_mature | Golgi | - | - | -
YBR294W_degradation_misfolding_c | YBR294W_misfolding → YBR294W_subunit | cytoplasm | - | - | -
r_YBR294W_subunit_degradation | 1116 H2O + 1116 ATP + YBR294W_subunit → 1116 H+ + 1116 phosphate + 43 L-glutamate + 12 L-methionine + 58 L-alanine + 18 L-glutamine + 1116 ADP + 43 L-aspartate + 46 L-glycine + 31 L-arginine + 41 L-asparagine + 81 L-serine + 14 L-cysteine + 15 L-histidine + 63 L-isoleucine + 39 L-proline + 57 L-threonine + 16 L-tryptophan + 38 L-tyrosine + 75 L-leucine + 50 L-lysine + 46 L-phenylalanine + 74 L-valine | cytoplasm | - | - | -
YBR294W M8 GLNG Golgi N linked glycosylation I sec Och1p complex | 7 GDP-alpha-D-mannose + YBR294W_M8 → 7 GDP + YBR294W_M8_GNG_G1 | Golgi | - | - | -
YBR294W M8 GLNG Golgi N linked glycosylation II sec MPOLI complex | 63 GDP-alpha-D-mannose + YBR294W_M8_GNG_G1 → 63 GDP + YBR294W_M8_GNG_G2 | Golgi | - | - | -
YBR294W M8 GLNG Golgi N linked glycosylation III sec MPoLII complex | 210 GDP-alpha-D-mannose + YBR294W_M8_GNG_G2 → 210 GDP + YBR294W_M8_GNG_G3 | Golgi | - | - | -
YBR294W M8 GLNG Golgi N linked glycosylation II sec Mnn1p Mnn2p Mnn5p complex | 7 GDP-alpha-D-mannose + YBR294W_M8_GNG_G3 → 7 GDP + YBR294W_M8_GNG_G4 | Golgi | - | - | -
YBR294W_M8_GNG_G4 Mature | YBR294W_M8_GNG_G4 → YBR294W_M8_GNG_G4_mature | Golgi | - | - | -
YBR295W ERAD misfold sec Kar2p complex | 30 H2O + 30 ATP + YBR295W → 30 H+ + 30 phosphate + 30 ADP + YBR295W_misf | endoplasmic reticulum | - | - | -
YBR295W_ERAD2B | YBR295W_misf → YBR295W_misf_G1 | endoplasmic reticulum | - | - | -